Reactions with no subsystem in an organism or community that the file does not name (part 417 of 494)
Subsystem of ME_matrix_GlcAer_WT (opencobra/cobratoolbox), a genome-scale metabolic model of an organism or community that the file does not name. It holds 61636 reactions.

- GTP C10H12N5O14P3 + 2 H2O + tl_term_b1215_1_rib_cplx -> EF-G.GDP + EF-Tu.GDP + RF1_mono_inact + RF3_mono.GDP_inact + Rrf_mono_inact + b1215 [aa] + b1215_mRNA_2 + GDP C10H12N5O11P2 + 3 H+ + lys1_tRNA + 3 Phosphate + rib_70. tl_term_b1215_1_rib2, no gene assigned.
- RF2_mono + RF3_mono.GDP + Rrf_mono + rib_70_elo2_b1215_1_cplx <-> tl_term_b1215_1_rib_cplx2. tl_term_b1215_1_rib_RF2_1, no gene assigned.
- GTP C10H12N5O14P3 + 2 H2O + tl_term_b1215_1_rib_cplx2 -> EF-G.GDP + EF-Tu.GDP + RF2_mono_inact + RF3_mono.GDP_inact + Rrf_mono_inact + b1215 [aa] + b1215_mRNA_2 + GDP C10H12N5O11P2 + 3 H+ + lys1_tRNA + 3 Phosphate + rib_70. tl_term_b1215_1_rib_RF2_2, no gene assigned.
- 8 RF1_mono + 8 RF3_mono.GDP + 8 Rrf_mono + rib_70_elo2_b1215_8_cplx <-> tl_term_b1215_8_rib_cplx. tl_term_b1215_8_rib1, no gene assigned.
- 8 GTP C10H12N5O14P3 + 16 H2O + tl_term_b1215_8_rib_cplx -> 8 EF-G.GDP + 8 EF-Tu.GDP + 8 RF1_mono_inact + 8 RF3_mono.GDP_inact + 8 Rrf_mono_inact + 8 b1215 [aa] + b1215_mRNA_2 + 8 GDP C10H12N5O11P2 + 24 H+ + 8 lys1_tRNA + 24 Phosphate + 8 rib_70. tl_term_b1215_8_rib2, no gene assigned.
- 8 RF2_mono + 8 RF3_mono.GDP + 8 Rrf_mono + rib_70_elo2_b1215_8_cplx <-> tl_term_b1215_8_rib_cplx2. tl_term_b1215_8_rib_RF2_1, no gene assigned.
- 8 GTP C10H12N5O14P3 + 16 H2O + tl_term_b1215_8_rib_cplx2 -> 8 EF-G.GDP + 8 EF-Tu.GDP + 8 RF2_mono_inact + 8 RF3_mono.GDP_inact + 8 Rrf_mono_inact + 8 b1215 [aa] + b1215_mRNA_2 + 8 GDP C10H12N5O11P2 + 24 H+ + 8 lys1_tRNA + 24 Phosphate + 8 rib_70. tl_term_b1215_8_rib_RF2_2, no gene assigned.
- 10 RF1_mono + 10 RF3_mono.GDP + 10 Rrf_mono + rib_70_elo2_b1216_10_cplx <-> tl_term_b1216_10_rib_cplx. tl_term_b1216_10_rib1, no gene assigned.
- 10 GTP C10H12N5O14P3 + 20 H2O + tl_term_b1216_10_rib_cplx -> 10 EF-G.GDP + 10 EF-Tu.GDP + 10 RF1_mono_inact + 10 RF3_mono.GDP_inact + 10 Rrf_mono_inact + 10 ala2_tRNA + 10 b1216 [aa] + b1216_mRNA_2 + 10 GDP C10H12N5O11P2 + 30 H+ + 30 Phosphate + 10 rib_70. tl_term_b1216_10_rib2, no gene assigned.
- b1216_mRNA_2 -> b1216_mRNA_1 + b1216_min_slack + b1216_max_slack. b1216_CONV2, no gene assigned.
- RF1_mono + RF3_mono.GDP + Rrf_mono + rib_70_elo2_b1216_1_cplx <-> tl_term_b1216_1_rib_cplx. tl_term_b1216_1_rib1, no gene assigned.
- GTP C10H12N5O14P3 + 2 H2O + tl_term_b1216_1_rib_cplx -> EF-G.GDP + EF-Tu.GDP + RF1_mono_inact + RF3_mono.GDP_inact + Rrf_mono_inact + ala2_tRNA + b1216 [aa] + b1216_mRNA_2 + GDP C10H12N5O11P2 + 3 H+ + 3 Phosphate + rib_70. tl_term_b1216_1_rib2, no gene assigned.
- 21 RF1_mono + 21 RF3_mono.GDP + 21 Rrf_mono + rib_70_elo2_b1216_21_cplx <-> tl_term_b1216_21_rib_cplx. tl_term_b1216_21_rib1, no gene assigned.
- 21 GTP C10H12N5O14P3 + 42 H2O + tl_term_b1216_21_rib_cplx -> 21 EF-G.GDP + 21 EF-Tu.GDP + 21 RF1_mono_inact + 21 RF3_mono.GDP_inact + 21 Rrf_mono_inact + 21 ala2_tRNA + 21 b1216 [aa] + b1216_mRNA_2 + 21 GDP C10H12N5O11P2 + 63 H+ + 63 Phosphate + 21 rib_70. tl_term_b1216_21_rib2, no gene assigned.
- 13 RF1_mono + 13 RF3_mono.GDP + 13 Rrf_mono + rib_70_elo2_b1223_13_cplx <-> tl_term_b1223_13_rib_cplx. tl_term_b1223_13_rib1, no gene assigned.
- 13 GTP C10H12N5O14P3 + 26 H2O + tl_term_b1223_13_rib_cplx -> 13 EF-G.GDP + 13 EF-Tu.GDP + 13 RF1_mono_inact + 13 RF3_mono.GDP_inact + 13 Rrf_mono_inact + 13 b1223 [aa] + b1223_mRNA_2 + 13 GDP C10H12N5O11P2 + 39 H+ + 13 lys1_tRNA + 39 Phosphate + 13 rib_70. tl_term_b1223_13_rib2, no gene assigned.
- b1223_mRNA_2 -> b1223_mRNA_1 + b1223_min_slack + b1223_max_slack. b1223_CONV2, no gene assigned.
- 13 RF2_mono + 13 RF3_mono.GDP + 13 Rrf_mono + rib_70_elo2_b1223_13_cplx <-> tl_term_b1223_13_rib_cplx2. tl_term_b1223_13_rib_RF2_1, no gene assigned.
- 13 GTP C10H12N5O14P3 + 26 H2O + tl_term_b1223_13_rib_cplx2 -> 13 EF-G.GDP + 13 EF-Tu.GDP + 13 RF2_mono_inact + 13 RF3_mono.GDP_inact + 13 Rrf_mono_inact + 13 b1223 [aa] + b1223_mRNA_2 + 13 GDP C10H12N5O11P2 + 39 H+ + 13 lys1_tRNA + 39 Phosphate + 13 rib_70. tl_term_b1223_13_rib_RF2_2, no gene assigned.
- RF1_mono + RF3_mono.GDP + Rrf_mono + rib_70_elo2_b1223_1_cplx <-> tl_term_b1223_1_rib_cplx. tl_term_b1223_1_rib1, no gene assigned.
- GTP C10H12N5O14P3 + 2 H2O + tl_term_b1223_1_rib_cplx -> EF-G.GDP + EF-Tu.GDP + RF1_mono_inact + RF3_mono.GDP_inact + Rrf_mono_inact + b1223 [aa] + b1223_mRNA_2 + GDP C10H12N5O11P2 + 3 H+ + lys1_tRNA + 3 Phosphate + rib_70. tl_term_b1223_1_rib2, no gene assigned.
- RF2_mono + RF3_mono.GDP + Rrf_mono + rib_70_elo2_b1223_1_cplx <-> tl_term_b1223_1_rib_cplx2. tl_term_b1223_1_rib_RF2_1, no gene assigned.
- GTP C10H12N5O14P3 + 2 H2O + tl_term_b1223_1_rib_cplx2 -> EF-G.GDP + EF-Tu.GDP + RF2_mono_inact + RF3_mono.GDP_inact + Rrf_mono_inact + b1223 [aa] + b1223_mRNA_2 + GDP C10H12N5O11P2 + 3 H+ + lys1_tRNA + 3 Phosphate + rib_70. tl_term_b1223_1_rib_RF2_2, no gene assigned.
- 27 RF1_mono + 27 RF3_mono.GDP + 27 Rrf_mono + rib_70_elo2_b1223_27_cplx <-> tl_term_b1223_27_rib_cplx. tl_term_b1223_27_rib1, no gene assigned.
- 27 GTP C10H12N5O14P3 + 54 H2O + tl_term_b1223_27_rib_cplx -> 27 EF-G.GDP + 27 EF-Tu.GDP + 27 RF1_mono_inact + 27 RF3_mono.GDP_inact + 27 Rrf_mono_inact + 27 b1223 [aa] + b1223_mRNA_2 + 27 GDP C10H12N5O11P2 + 81 H+ + 27 lys1_tRNA + 81 Phosphate + 27 rib_70. tl_term_b1223_27_rib2, no gene assigned.
- 27 RF2_mono + 27 RF3_mono.GDP + 27 Rrf_mono + rib_70_elo2_b1223_27_cplx <-> tl_term_b1223_27_rib_cplx2. tl_term_b1223_27_rib_RF2_1, no gene assigned.
- 27 GTP C10H12N5O14P3 + 54 H2O + tl_term_b1223_27_rib_cplx2 -> 27 EF-G.GDP + 27 EF-Tu.GDP + 27 RF2_mono_inact + 27 RF3_mono.GDP_inact + 27 Rrf_mono_inact + 27 b1223 [aa] + b1223_mRNA_2 + 27 GDP C10H12N5O11P2 + 81 H+ + 27 lys1_tRNA + 81 Phosphate + 27 rib_70. tl_term_b1223_27_rib_RF2_2, no gene assigned.
- RF1_mono + RF3_mono.GDP + Rrf_mono + rib_70_elo2_b1224_1_cplx <-> tl_term_b1224_1_rib_cplx. tl_term_b1224_1_rib1, no gene assigned.
- GTP C10H12N5O14P3 + 2 H2O + tl_term_b1224_1_rib_cplx -> EF-G.GDP + EF-Tu.GDP + RF1_mono_inact + RF3_mono.GDP_inact + Rrf_mono_inact + b1224 [aa] + b1224_mRNA_2 + GDP C10H12N5O11P2 + 3 H+ + lys1_tRNA + 3 Phosphate + rib_70. tl_term_b1224_1_rib2, no gene assigned.
- b1224_mRNA_2 -> b1224_mRNA_1 + b1224_min_slack + b1224_max_slack. b1224_CONV2, no gene assigned.
- 36 RF1_mono + 36 RF3_mono.GDP + 36 Rrf_mono + rib_70_elo2_b1224_36_cplx <-> tl_term_b1224_36_rib_cplx. tl_term_b1224_36_rib1, no gene assigned.
- 36 GTP C10H12N5O14P3 + 72 H2O + tl_term_b1224_36_rib_cplx -> 36 EF-G.GDP + 36 EF-Tu.GDP + 36 RF1_mono_inact + 36 RF3_mono.GDP_inact + 36 Rrf_mono_inact + 36 b1224 [aa] + b1224_mRNA_2 + 36 GDP C10H12N5O11P2 + 108 H+ + 36 lys1_tRNA + 108 Phosphate + 36 rib_70. tl_term_b1224_36_rib2, no gene assigned.
- 73 RF1_mono + 73 RF3_mono.GDP + 73 Rrf_mono + rib_70_elo2_b1224_73_cplx <-> tl_term_b1224_73_rib_cplx. tl_term_b1224_73_rib1, no gene assigned.
- 73 GTP C10H12N5O14P3 + 146 H2O + tl_term_b1224_73_rib_cplx -> 73 EF-G.GDP + 73 EF-Tu.GDP + 73 RF1_mono_inact + 73 RF3_mono.GDP_inact + 73 Rrf_mono_inact + 73 b1224 [aa] + b1224_mRNA_2 + 73 GDP C10H12N5O11P2 + 219 H+ + 73 lys1_tRNA + 219 Phosphate + 73 rib_70. tl_term_b1224_73_rib2, no gene assigned.
- 15 RF1_mono + 15 RF3_mono.GDP + 15 Rrf_mono + rib_70_elo2_b1225_15_cplx <-> tl_term_b1225_15_rib_cplx. tl_term_b1225_15_rib1, no gene assigned.
- 15 GTP C10H12N5O14P3 + 30 H2O + tl_term_b1225_15_rib_cplx -> 15 EF-G.GDP + 15 EF-Tu.GDP + 15 RF1_mono_inact + 15 RF3_mono.GDP_inact + 15 Rrf_mono_inact + 15 b1225 [aa] + b1225_mRNA_2 + 15 GDP C10H12N5O11P2 + 45 H+ + 45 Phosphate + 15 proM_tRNA + 15 rib_70. tl_term_b1225_15_rib2, no gene assigned.
- b1225_mRNA_2 -> b1225_mRNA_1 + b1225_min_slack + b1225_max_slack. b1225_CONV2, no gene assigned.
- RF1_mono + RF3_mono.GDP + Rrf_mono + rib_70_elo2_b1225_1_cplx <-> tl_term_b1225_1_rib_cplx. tl_term_b1225_1_rib1, no gene assigned.
- GTP C10H12N5O14P3 + 2 H2O + tl_term_b1225_1_rib_cplx -> EF-G.GDP + EF-Tu.GDP + RF1_mono_inact + RF3_mono.GDP_inact + Rrf_mono_inact + b1225 [aa] + b1225_mRNA_2 + GDP C10H12N5O11P2 + 3 H+ + 3 Phosphate + proM_tRNA + rib_70. tl_term_b1225_1_rib2, no gene assigned.
- 30 RF1_mono + 30 RF3_mono.GDP + 30 Rrf_mono + rib_70_elo2_b1225_30_cplx <-> tl_term_b1225_30_rib_cplx. tl_term_b1225_30_rib1, no gene assigned.
- 30 GTP C10H12N5O14P3 + 60 H2O + tl_term_b1225_30_rib_cplx -> 30 EF-G.GDP + 30 EF-Tu.GDP + 30 RF1_mono_inact + 30 RF3_mono.GDP_inact + 30 Rrf_mono_inact + 30 b1225 [aa] + b1225_mRNA_2 + 30 GDP C10H12N5O11P2 + 90 H+ + 90 Phosphate + 30 proM_tRNA + 30 rib_70. tl_term_b1225_30_rib2, no gene assigned.
- 13 RF1_mono + 13 RF3_mono.GDP + 13 Rrf_mono + rib_70_elo2_b1226_13_cplx <-> tl_term_b1226_13_rib_cplx. tl_term_b1226_13_rib1, no gene assigned.
- 13 GTP C10H12N5O14P3 + 26 H2O + tl_term_b1226_13_rib_cplx -> 13 EF-G.GDP + 13 EF-Tu.GDP + 13 RF1_mono_inact + 13 RF3_mono.GDP_inact + 13 Rrf_mono_inact + 13 b1226 [aa] + b1226_mRNA_2 + 13 GDP C10H12N5O11P2 + 39 H+ + 13 hisR_tRNA + 39 Phosphate + 13 rib_70. tl_term_b1226_13_rib2, no gene assigned.
- b1226_mRNA_2 -> b1226_mRNA_1 + b1226_min_slack + b1226_max_slack. b1226_CONV2, no gene assigned.
- 13 RF2_mono + 13 RF3_mono.GDP + 13 Rrf_mono + rib_70_elo2_b1226_13_cplx <-> tl_term_b1226_13_rib_cplx2. tl_term_b1226_13_rib_RF2_1, no gene assigned.
- 13 GTP C10H12N5O14P3 + 26 H2O + tl_term_b1226_13_rib_cplx2 -> 13 EF-G.GDP + 13 EF-Tu.GDP + 13 RF2_mono_inact + 13 RF3_mono.GDP_inact + 13 Rrf_mono_inact + 13 b1226 [aa] + b1226_mRNA_2 + 13 GDP C10H12N5O11P2 + 39 H+ + 13 hisR_tRNA + 39 Phosphate + 13 rib_70. tl_term_b1226_13_rib_RF2_2, no gene assigned.
- RF1_mono + RF3_mono.GDP + Rrf_mono + rib_70_elo2_b1226_1_cplx <-> tl_term_b1226_1_rib_cplx. tl_term_b1226_1_rib1, no gene assigned.
- GTP C10H12N5O14P3 + 2 H2O + tl_term_b1226_1_rib_cplx -> EF-G.GDP + EF-Tu.GDP + RF1_mono_inact + RF3_mono.GDP_inact + Rrf_mono_inact + b1226 [aa] + b1226_mRNA_2 + GDP C10H12N5O11P2 + 3 H+ + hisR_tRNA + 3 Phosphate + rib_70. tl_term_b1226_1_rib2, no gene assigned.
- RF2_mono + RF3_mono.GDP + Rrf_mono + rib_70_elo2_b1226_1_cplx <-> tl_term_b1226_1_rib_cplx2. tl_term_b1226_1_rib_RF2_1, no gene assigned.
- GTP C10H12N5O14P3 + 2 H2O + tl_term_b1226_1_rib_cplx2 -> EF-G.GDP + EF-Tu.GDP + RF2_mono_inact + RF3_mono.GDP_inact + Rrf_mono_inact + b1226 [aa] + b1226_mRNA_2 + GDP C10H12N5O11P2 + 3 H+ + hisR_tRNA + 3 Phosphate + rib_70. tl_term_b1226_1_rib_RF2_2, no gene assigned.
- 6 RF1_mono + 6 RF3_mono.GDP + 6 Rrf_mono + rib_70_elo2_b1226_6_cplx <-> tl_term_b1226_6_rib_cplx. tl_term_b1226_6_rib1, no gene assigned.
- 6 GTP C10H12N5O14P3 + 12 H2O + tl_term_b1226_6_rib_cplx -> 6 EF-G.GDP + 6 EF-Tu.GDP + 6 RF1_mono_inact + 6 RF3_mono.GDP_inact + 6 Rrf_mono_inact + 6 b1226 [aa] + b1226_mRNA_2 + 6 GDP C10H12N5O11P2 + 18 H+ + 6 hisR_tRNA + 18 Phosphate + 6 rib_70. tl_term_b1226_6_rib2, no gene assigned.
- 6 RF2_mono + 6 RF3_mono.GDP + 6 Rrf_mono + rib_70_elo2_b1226_6_cplx <-> tl_term_b1226_6_rib_cplx2. tl_term_b1226_6_rib_RF2_1, no gene assigned.
- 6 GTP C10H12N5O14P3 + 12 H2O + tl_term_b1226_6_rib_cplx2 -> 6 EF-G.GDP + 6 EF-Tu.GDP + 6 RF2_mono_inact + 6 RF3_mono.GDP_inact + 6 Rrf_mono_inact + 6 b1226 [aa] + b1226_mRNA_2 + 6 GDP C10H12N5O11P2 + 18 H+ + 6 hisR_tRNA + 18 Phosphate + 6 rib_70. tl_term_b1226_6_rib_RF2_2, no gene assigned.
- 13 RF1_mono + 13 RF3_mono.GDP + 13 Rrf_mono + rib_70_elo2_b1227_13_cplx <-> tl_term_b1227_13_rib_cplx. tl_term_b1227_13_rib1, no gene assigned.
- 13 GTP C10H12N5O14P3 + 26 H2O + tl_term_b1227_13_rib_cplx -> 13 EF-G.GDP + 13 EF-Tu.GDP + 13 RF1_mono_inact + 13 RF3_mono.GDP_inact + 13 Rrf_mono_inact + 13 b1227 [aa] + b1227_mRNA_2 + 13 GDP C10H12N5O11P2 + 39 H+ + 13 hisR_tRNA + 39 Phosphate + 13 rib_70. tl_term_b1227_13_rib2, no gene assigned.
- b1227_mRNA_2 -> b1227_mRNA_1 + b1227_min_slack + b1227_max_slack. b1227_CONV2, no gene assigned.
- 13 RF2_mono + 13 RF3_mono.GDP + 13 Rrf_mono + rib_70_elo2_b1227_13_cplx <-> tl_term_b1227_13_rib_cplx2. tl_term_b1227_13_rib_RF2_1, no gene assigned.
- 13 GTP C10H12N5O14P3 + 26 H2O + tl_term_b1227_13_rib_cplx2 -> 13 EF-G.GDP + 13 EF-Tu.GDP + 13 RF2_mono_inact + 13 RF3_mono.GDP_inact + 13 Rrf_mono_inact + 13 b1227 [aa] + b1227_mRNA_2 + 13 GDP C10H12N5O11P2 + 39 H+ + 13 hisR_tRNA + 39 Phosphate + 13 rib_70. tl_term_b1227_13_rib_RF2_2, no gene assigned.
- RF1_mono + RF3_mono.GDP + Rrf_mono + rib_70_elo2_b1227_1_cplx <-> tl_term_b1227_1_rib_cplx. tl_term_b1227_1_rib1, no gene assigned.
- GTP C10H12N5O14P3 + 2 H2O + tl_term_b1227_1_rib_cplx -> EF-G.GDP + EF-Tu.GDP + RF1_mono_inact + RF3_mono.GDP_inact + Rrf_mono_inact + b1227 [aa] + b1227_mRNA_2 + GDP C10H12N5O11P2 + 3 H+ + hisR_tRNA + 3 Phosphate + rib_70. tl_term_b1227_1_rib2, no gene assigned.
- RF2_mono + RF3_mono.GDP + Rrf_mono + rib_70_elo2_b1227_1_cplx <-> tl_term_b1227_1_rib_cplx2. tl_term_b1227_1_rib_RF2_1, no gene assigned.
- GTP C10H12N5O14P3 + 2 H2O + tl_term_b1227_1_rib_cplx2 -> EF-G.GDP + EF-Tu.GDP + RF2_mono_inact + RF3_mono.GDP_inact + Rrf_mono_inact + b1227 [aa] + b1227_mRNA_2 + GDP C10H12N5O11P2 + 3 H+ + hisR_tRNA + 3 Phosphate + rib_70. tl_term_b1227_1_rib_RF2_2, no gene assigned.
- 6 RF1_mono + 6 RF3_mono.GDP + 6 Rrf_mono + rib_70_elo2_b1227_6_cplx <-> tl_term_b1227_6_rib_cplx. tl_term_b1227_6_rib1, no gene assigned.
- 6 GTP C10H12N5O14P3 + 12 H2O + tl_term_b1227_6_rib_cplx -> 6 EF-G.GDP + 6 EF-Tu.GDP + 6 RF1_mono_inact + 6 RF3_mono.GDP_inact + 6 Rrf_mono_inact + 6 b1227 [aa] + b1227_mRNA_2 + 6 GDP C10H12N5O11P2 + 18 H+ + 6 hisR_tRNA + 18 Phosphate + 6 rib_70. tl_term_b1227_6_rib2, no gene assigned.
- 6 RF2_mono + 6 RF3_mono.GDP + 6 Rrf_mono + rib_70_elo2_b1227_6_cplx <-> tl_term_b1227_6_rib_cplx2. tl_term_b1227_6_rib_RF2_1, no gene assigned.
- 6 GTP C10H12N5O14P3 + 12 H2O + tl_term_b1227_6_rib_cplx2 -> 6 EF-G.GDP + 6 EF-Tu.GDP + 6 RF2_mono_inact + 6 RF3_mono.GDP_inact + 6 Rrf_mono_inact + 6 b1227 [aa] + b1227_mRNA_2 + 6 GDP C10H12N5O11P2 + 18 H+ + 6 hisR_tRNA + 18 Phosphate + 6 rib_70. tl_term_b1227_6_rib_RF2_2, no gene assigned.
- RF1_mono + RF3_mono.GDP + Rrf_mono + rib_70_elo2_b1229_1_cplx <-> tl_term_b1229_1_rib_cplx. tl_term_b1229_1_rib1, no gene assigned.
- GTP C10H12N5O14P3 + 2 H2O + tl_term_b1229_1_rib_cplx -> EF-G.GDP + EF-Tu.GDP + RF1_mono_inact + RF3_mono.GDP_inact + Rrf_mono_inact + arg1_tRNA + b1229 [aa] + b1229_mRNA_2 + GDP C10H12N5O11P2 + 3 H+ + 3 Phosphate + rib_70. tl_term_b1229_1_rib2, no gene assigned.
- b1229_mRNA_2 -> b1229_mRNA_1 + b1229_min_slack + b1229_max_slack. b1229_CONV2, no gene assigned.
- 16 RF1_mono + 16 RF3_mono.GDP + 16 Rrf_mono + rib_70_elo2_b1232_16_cplx <-> tl_term_b1232_16_rib_cplx. tl_term_b1232_16_rib1, no gene assigned.
- 16 GTP C10H12N5O14P3 + 32 H2O + tl_term_b1232_16_rib_cplx -> 16 EF-G.GDP + 16 EF-Tu.GDP + 16 RF1_mono_inact + 16 RF3_mono.GDP_inact + 16 Rrf_mono_inact + 16 b1232 [aa] + b1232_mRNA_2 + 16 GDP C10H12N5O11P2 + 48 H+ + 16 leuU_tRNA + 48 Phosphate + 16 rib_70. tl_term_b1232_16_rib2, no gene assigned.
- b1232_mRNA_2 -> b1232_mRNA_1 + b1232_min_slack + b1232_max_slack. b1232_CONV2, no gene assigned.
- 16 RF2_mono + 16 RF3_mono.GDP + 16 Rrf_mono + rib_70_elo2_b1232_16_cplx <-> tl_term_b1232_16_rib_cplx2. tl_term_b1232_16_rib_RF2_1, no gene assigned.
- 16 GTP C10H12N5O14P3 + 32 H2O + tl_term_b1232_16_rib_cplx2 -> 16 EF-G.GDP + 16 EF-Tu.GDP + 16 RF2_mono_inact + 16 RF3_mono.GDP_inact + 16 Rrf_mono_inact + 16 b1232 [aa] + b1232_mRNA_2 + 16 GDP C10H12N5O11P2 + 48 H+ + 16 leuU_tRNA + 48 Phosphate + 16 rib_70. tl_term_b1232_16_rib_RF2_2, no gene assigned.
- RF1_mono + RF3_mono.GDP + Rrf_mono + rib_70_elo2_b1232_1_cplx <-> tl_term_b1232_1_rib_cplx. tl_term_b1232_1_rib1, no gene assigned.
- GTP C10H12N5O14P3 + 2 H2O + tl_term_b1232_1_rib_cplx -> EF-G.GDP + EF-Tu.GDP + RF1_mono_inact + RF3_mono.GDP_inact + Rrf_mono_inact + b1232 [aa] + b1232_mRNA_2 + GDP C10H12N5O11P2 + 3 H+ + leuU_tRNA + 3 Phosphate + rib_70. tl_term_b1232_1_rib2, no gene assigned.
- RF2_mono + RF3_mono.GDP + Rrf_mono + rib_70_elo2_b1232_1_cplx <-> tl_term_b1232_1_rib_cplx2. tl_term_b1232_1_rib_RF2_1, no gene assigned.
- GTP C10H12N5O14P3 + 2 H2O + tl_term_b1232_1_rib_cplx2 -> EF-G.GDP + EF-Tu.GDP + RF2_mono_inact + RF3_mono.GDP_inact + Rrf_mono_inact + b1232 [aa] + b1232_mRNA_2 + GDP C10H12N5O11P2 + 3 H+ + leuU_tRNA + 3 Phosphate + rib_70. tl_term_b1232_1_rib_RF2_2, no gene assigned.
- 8 RF1_mono + 8 RF3_mono.GDP + 8 Rrf_mono + rib_70_elo2_b1232_8_cplx <-> tl_term_b1232_8_rib_cplx. tl_term_b1232_8_rib1, no gene assigned.
- 8 GTP C10H12N5O14P3 + 16 H2O + tl_term_b1232_8_rib_cplx -> 8 EF-G.GDP + 8 EF-Tu.GDP + 8 RF1_mono_inact + 8 RF3_mono.GDP_inact + 8 Rrf_mono_inact + 8 b1232 [aa] + b1232_mRNA_2 + 8 GDP C10H12N5O11P2 + 24 H+ + 8 leuU_tRNA + 24 Phosphate + 8 rib_70. tl_term_b1232_8_rib2, no gene assigned.
- 8 RF2_mono + 8 RF3_mono.GDP + 8 Rrf_mono + rib_70_elo2_b1232_8_cplx <-> tl_term_b1232_8_rib_cplx2. tl_term_b1232_8_rib_RF2_1, no gene assigned.
- 8 GTP C10H12N5O14P3 + 16 H2O + tl_term_b1232_8_rib_cplx2 -> 8 EF-G.GDP + 8 EF-Tu.GDP + 8 RF2_mono_inact + 8 RF3_mono.GDP_inact + 8 Rrf_mono_inact + 8 b1232 [aa] + b1232_mRNA_2 + 8 GDP C10H12N5O11P2 + 24 H+ + 8 leuU_tRNA + 24 Phosphate + 8 rib_70. tl_term_b1232_8_rib_RF2_2, no gene assigned.
- 17 RF1_mono + 17 RF3_mono.GDP + 17 Rrf_mono + rib_70_elo2_b1236_17_cplx <-> tl_term_b1236_17_rib_cplx. tl_term_b1236_17_rib1, no gene assigned.
- 17 GTP C10H12N5O14P3 + 34 H2O + tl_term_b1236_17_rib_cplx -> 17 EF-G.GDP + 17 EF-Tu.GDP + 17 RF1_mono_inact + 17 RF3_mono.GDP_inact + 17 Rrf_mono_inact + 17 b1236 [aa] + b1236_mRNA_2 + 17 GDP C10H12N5O11P2 + 51 H+ + 17 lys1_tRNA + 51 Phosphate + 17 rib_70. tl_term_b1236_17_rib2, no gene assigned.
- b1236_mRNA_2 -> b1236_mRNA_1 + b1236_min_slack + b1236_max_slack. b1236_CONV2, no gene assigned.
- 17 RF2_mono + 17 RF3_mono.GDP + 17 Rrf_mono + rib_70_elo2_b1236_17_cplx <-> tl_term_b1236_17_rib_cplx2. tl_term_b1236_17_rib_RF2_1, no gene assigned.
- 17 GTP C10H12N5O14P3 + 34 H2O + tl_term_b1236_17_rib_cplx2 -> 17 EF-G.GDP + 17 EF-Tu.GDP + 17 RF2_mono_inact + 17 RF3_mono.GDP_inact + 17 Rrf_mono_inact + 17 b1236 [aa] + b1236_mRNA_2 + 17 GDP C10H12N5O11P2 + 51 H+ + 17 lys1_tRNA + 51 Phosphate + 17 rib_70. tl_term_b1236_17_rib_RF2_2, no gene assigned.
- RF1_mono + RF3_mono.GDP + Rrf_mono + rib_70_elo2_b1236_1_cplx <-> tl_term_b1236_1_rib_cplx. tl_term_b1236_1_rib1, no gene assigned.
- GTP C10H12N5O14P3 + 2 H2O + tl_term_b1236_1_rib_cplx -> EF-G.GDP + EF-Tu.GDP + RF1_mono_inact + RF3_mono.GDP_inact + Rrf_mono_inact + b1236 [aa] + b1236_mRNA_2 + GDP C10H12N5O11P2 + 3 H+ + lys1_tRNA + 3 Phosphate + rib_70. tl_term_b1236_1_rib2, no gene assigned.
- RF2_mono + RF3_mono.GDP + Rrf_mono + rib_70_elo2_b1236_1_cplx <-> tl_term_b1236_1_rib_cplx2. tl_term_b1236_1_rib_RF2_1, no gene assigned.
- GTP C10H12N5O14P3 + 2 H2O + tl_term_b1236_1_rib_cplx2 -> EF-G.GDP + EF-Tu.GDP + RF2_mono_inact + RF3_mono.GDP_inact + Rrf_mono_inact + b1236 [aa] + b1236_mRNA_2 + GDP C10H12N5O11P2 + 3 H+ + lys1_tRNA + 3 Phosphate + rib_70. tl_term_b1236_1_rib_RF2_2, no gene assigned.
- 8 RF1_mono + 8 RF3_mono.GDP + 8 Rrf_mono + rib_70_elo2_b1236_8_cplx <-> tl_term_b1236_8_rib_cplx. tl_term_b1236_8_rib1, no gene assigned.
- 8 GTP C10H12N5O14P3 + 16 H2O + tl_term_b1236_8_rib_cplx -> 8 EF-G.GDP + 8 EF-Tu.GDP + 8 RF1_mono_inact + 8 RF3_mono.GDP_inact + 8 Rrf_mono_inact + 8 b1236 [aa] + b1236_mRNA_2 + 8 GDP C10H12N5O11P2 + 24 H+ + 8 lys1_tRNA + 24 Phosphate + 8 rib_70. tl_term_b1236_8_rib2, no gene assigned.
- 8 RF2_mono + 8 RF3_mono.GDP + 8 Rrf_mono + rib_70_elo2_b1236_8_cplx <-> tl_term_b1236_8_rib_cplx2. tl_term_b1236_8_rib_RF2_1, no gene assigned.
- 8 GTP C10H12N5O14P3 + 16 H2O + tl_term_b1236_8_rib_cplx2 -> 8 EF-G.GDP + 8 EF-Tu.GDP + 8 RF2_mono_inact + 8 RF3_mono.GDP_inact + 8 Rrf_mono_inact + 8 b1236 [aa] + b1236_mRNA_2 + 8 GDP C10H12N5O11P2 + 24 H+ + 8 lys1_tRNA + 24 Phosphate + 8 rib_70. tl_term_b1236_8_rib_RF2_2, no gene assigned.
- 12 RF1_mono + 12 RF3_mono.GDP + 12 Rrf_mono + rib_70_elo2_b1238_12_cplx <-> tl_term_b1238_12_rib_cplx. tl_term_b1238_12_rib1, no gene assigned.
- 12 GTP C10H12N5O14P3 + 24 H2O + tl_term_b1238_12_rib_cplx -> 12 EF-G.GDP + 12 EF-Tu.GDP + 12 RF1_mono_inact + 12 RF3_mono.GDP_inact + 12 Rrf_mono_inact + 12 asp1_tRNA + 12 b1238 [aa] + b1238_mRNA_2 + 12 GDP C10H12N5O11P2 + 36 H+ + 36 Phosphate + 12 rib_70. tl_term_b1238_12_rib2, no gene assigned.
- b1238_mRNA_2 -> b1238_mRNA_1 + b1238_min_slack + b1238_max_slack. b1238_CONV2, no gene assigned.
- 12 RF2_mono + 12 RF3_mono.GDP + 12 Rrf_mono + rib_70_elo2_b1238_12_cplx <-> tl_term_b1238_12_rib_cplx2. tl_term_b1238_12_rib_RF2_1, no gene assigned.
- 12 GTP C10H12N5O14P3 + 24 H2O + tl_term_b1238_12_rib_cplx2 -> 12 EF-G.GDP + 12 EF-Tu.GDP + 12 RF2_mono_inact + 12 RF3_mono.GDP_inact + 12 Rrf_mono_inact + 12 asp1_tRNA + 12 b1238 [aa] + b1238_mRNA_2 + 12 GDP C10H12N5O11P2 + 36 H+ + 36 Phosphate + 12 rib_70. tl_term_b1238_12_rib_RF2_2, no gene assigned.
- RF1_mono + RF3_mono.GDP + Rrf_mono + rib_70_elo2_b1238_1_cplx <-> tl_term_b1238_1_rib_cplx. tl_term_b1238_1_rib1, no gene assigned.
- GTP C10H12N5O14P3 + 2 H2O + tl_term_b1238_1_rib_cplx -> EF-G.GDP + EF-Tu.GDP + RF1_mono_inact + RF3_mono.GDP_inact + Rrf_mono_inact + asp1_tRNA + b1238 [aa] + b1238_mRNA_2 + GDP C10H12N5O11P2 + 3 H+ + 3 Phosphate + rib_70. tl_term_b1238_1_rib2, no gene assigned.
- RF2_mono + RF3_mono.GDP + Rrf_mono + rib_70_elo2_b1238_1_cplx <-> tl_term_b1238_1_rib_cplx2. tl_term_b1238_1_rib_RF2_1, no gene assigned.
- GTP C10H12N5O14P3 + 2 H2O + tl_term_b1238_1_rib_cplx2 -> EF-G.GDP + EF-Tu.GDP + RF2_mono_inact + RF3_mono.GDP_inact + Rrf_mono_inact + asp1_tRNA + b1238 [aa] + b1238_mRNA_2 + GDP C10H12N5O11P2 + 3 H+ + 3 Phosphate + rib_70. tl_term_b1238_1_rib_RF2_2, no gene assigned.
- 6 RF1_mono + 6 RF3_mono.GDP + 6 Rrf_mono + rib_70_elo2_b1238_6_cplx <-> tl_term_b1238_6_rib_cplx. tl_term_b1238_6_rib1, no gene assigned.
- 6 GTP C10H12N5O14P3 + 12 H2O + tl_term_b1238_6_rib_cplx -> 6 EF-G.GDP + 6 EF-Tu.GDP + 6 RF1_mono_inact + 6 RF3_mono.GDP_inact + 6 Rrf_mono_inact + 6 asp1_tRNA + 6 b1238 [aa] + b1238_mRNA_2 + 6 GDP C10H12N5O11P2 + 18 H+ + 18 Phosphate + 6 rib_70. tl_term_b1238_6_rib2, no gene assigned.
- 6 RF2_mono + 6 RF3_mono.GDP + 6 Rrf_mono + rib_70_elo2_b1238_6_cplx <-> tl_term_b1238_6_rib_cplx2. tl_term_b1238_6_rib_RF2_1, no gene assigned.
- 6 GTP C10H12N5O14P3 + 12 H2O + tl_term_b1238_6_rib_cplx2 -> 6 EF-G.GDP + 6 EF-Tu.GDP + 6 RF2_mono_inact + 6 RF3_mono.GDP_inact + 6 Rrf_mono_inact + 6 asp1_tRNA + 6 b1238 [aa] + b1238_mRNA_2 + 6 GDP C10H12N5O11P2 + 18 H+ + 18 Phosphate + 6 rib_70. tl_term_b1238_6_rib_RF2_2, no gene assigned.
- RF1_mono + RF3_mono.GDP + Rrf_mono + rib_70_elo2_b1241_1_cplx <-> tl_term_b1241_1_rib_cplx. tl_term_b1241_1_rib1, no gene assigned.
- GTP C10H12N5O14P3 + 2 H2O + tl_term_b1241_1_rib_cplx -> EF-G.GDP + EF-Tu.GDP + RF1_mono_inact + RF3_mono.GDP_inact + Rrf_mono_inact + ala1_tRNA + b1241 [aa] + b1241_mRNA_2 + GDP C10H12N5O11P2 + 3 H+ + 3 Phosphate + rib_70. tl_term_b1241_1_rib2, no gene assigned.
- b1241_mRNA_2 -> b1241_mRNA_1 + b1241_min_slack + b1241_max_slack. b1241_CONV2, no gene assigned.
- RF2_mono + RF3_mono.GDP + Rrf_mono + rib_70_elo2_b1241_1_cplx <-> tl_term_b1241_1_rib_cplx2. tl_term_b1241_1_rib_RF2_1, no gene assigned.
- GTP C10H12N5O14P3 + 2 H2O + tl_term_b1241_1_rib_cplx2 -> EF-G.GDP + EF-Tu.GDP + RF2_mono_inact + RF3_mono.GDP_inact + Rrf_mono_inact + ala1_tRNA + b1241 [aa] + b1241_mRNA_2 + GDP C10H12N5O11P2 + 3 H+ + 3 Phosphate + rib_70. tl_term_b1241_1_rib_RF2_2, no gene assigned.
- 26 RF1_mono + 26 RF3_mono.GDP + 26 Rrf_mono + rib_70_elo2_b1241_26_cplx <-> tl_term_b1241_26_rib_cplx. tl_term_b1241_26_rib1, no gene assigned.
- 26 GTP C10H12N5O14P3 + 52 H2O + tl_term_b1241_26_rib_cplx -> 26 EF-G.GDP + 26 EF-Tu.GDP + 26 RF1_mono_inact + 26 RF3_mono.GDP_inact + 26 Rrf_mono_inact + 26 ala1_tRNA + 26 b1241 [aa] + b1241_mRNA_2 + 26 GDP C10H12N5O11P2 + 78 H+ + 78 Phosphate + 26 rib_70. tl_term_b1241_26_rib2, no gene assigned.
- 26 RF2_mono + 26 RF3_mono.GDP + 26 Rrf_mono + rib_70_elo2_b1241_26_cplx <-> tl_term_b1241_26_rib_cplx2. tl_term_b1241_26_rib_RF2_1, no gene assigned.
- 26 GTP C10H12N5O14P3 + 52 H2O + tl_term_b1241_26_rib_cplx2 -> 26 EF-G.GDP + 26 EF-Tu.GDP + 26 RF2_mono_inact + 26 RF3_mono.GDP_inact + 26 Rrf_mono_inact + 26 ala1_tRNA + 26 b1241 [aa] + b1241_mRNA_2 + 26 GDP C10H12N5O11P2 + 78 H+ + 78 Phosphate + 26 rib_70. tl_term_b1241_26_rib_RF2_2, no gene assigned.
- 52 RF1_mono + 52 RF3_mono.GDP + 52 Rrf_mono + rib_70_elo2_b1241_52_cplx <-> tl_term_b1241_52_rib_cplx. tl_term_b1241_52_rib1, no gene assigned.
- 52 GTP C10H12N5O14P3 + 104 H2O + tl_term_b1241_52_rib_cplx -> 52 EF-G.GDP + 52 EF-Tu.GDP + 52 RF1_mono_inact + 52 RF3_mono.GDP_inact + 52 Rrf_mono_inact + 52 ala1_tRNA + 52 b1241 [aa] + b1241_mRNA_2 + 52 GDP C10H12N5O11P2 + 156 H+ + 156 Phosphate + 52 rib_70. tl_term_b1241_52_rib2, no gene assigned.
- 52 RF2_mono + 52 RF3_mono.GDP + 52 Rrf_mono + rib_70_elo2_b1241_52_cplx <-> tl_term_b1241_52_rib_cplx2. tl_term_b1241_52_rib_RF2_1, no gene assigned.
- 52 GTP C10H12N5O14P3 + 104 H2O + tl_term_b1241_52_rib_cplx2 -> 52 EF-G.GDP + 52 EF-Tu.GDP + 52 RF2_mono_inact + 52 RF3_mono.GDP_inact + 52 Rrf_mono_inact + 52 ala1_tRNA + 52 b1241 [aa] + b1241_mRNA_2 + 52 GDP C10H12N5O11P2 + 156 H+ + 156 Phosphate + 52 rib_70. tl_term_b1241_52_rib_RF2_2, no gene assigned.
- 15 RF1_mono + 15 RF3_mono.GDP + 15 Rrf_mono + rib_70_elo2_b1243_15_cplx <-> tl_term_b1243_15_rib_cplx. tl_term_b1243_15_rib1, no gene assigned.
- 15 GTP C10H12N5O14P3 + 30 H2O + tl_term_b1243_15_rib_cplx -> 15 EF-G.GDP + 15 EF-Tu.GDP + 15 RF1_mono_inact + 15 RF3_mono.GDP_inact + 15 Rrf_mono_inact + 15 b1243 [aa] + b1243_mRNA_2 + 15 GDP C10H12N5O11P2 + 45 H+ + 15 hisR_tRNA + 45 Phosphate + 15 rib_70. tl_term_b1243_15_rib2, no gene assigned.
- b1243_mRNA_2 -> b1243_mRNA_1 + b1243_min_slack + b1243_max_slack. b1243_CONV2, no gene assigned.
- 15 RF2_mono + 15 RF3_mono.GDP + 15 Rrf_mono + rib_70_elo2_b1243_15_cplx <-> tl_term_b1243_15_rib_cplx2. tl_term_b1243_15_rib_RF2_1, no gene assigned.
- 15 GTP C10H12N5O14P3 + 30 H2O + tl_term_b1243_15_rib_cplx2 -> 15 EF-G.GDP + 15 EF-Tu.GDP + 15 RF2_mono_inact + 15 RF3_mono.GDP_inact + 15 Rrf_mono_inact + 15 b1243 [aa] + b1243_mRNA_2 + 15 GDP C10H12N5O11P2 + 45 H+ + 15 hisR_tRNA + 45 Phosphate + 15 rib_70. tl_term_b1243_15_rib_RF2_2, no gene assigned.
- RF1_mono + RF3_mono.GDP + Rrf_mono + rib_70_elo2_b1243_1_cplx <-> tl_term_b1243_1_rib_cplx. tl_term_b1243_1_rib1, no gene assigned.
- GTP C10H12N5O14P3 + 2 H2O + tl_term_b1243_1_rib_cplx -> EF-G.GDP + EF-Tu.GDP + RF1_mono_inact + RF3_mono.GDP_inact + Rrf_mono_inact + b1243 [aa] + b1243_mRNA_2 + GDP C10H12N5O11P2 + 3 H+ + hisR_tRNA + 3 Phosphate + rib_70. tl_term_b1243_1_rib2, no gene assigned.
- RF2_mono + RF3_mono.GDP + Rrf_mono + rib_70_elo2_b1243_1_cplx <-> tl_term_b1243_1_rib_cplx2. tl_term_b1243_1_rib_RF2_1, no gene assigned.
- GTP C10H12N5O14P3 + 2 H2O + tl_term_b1243_1_rib_cplx2 -> EF-G.GDP + EF-Tu.GDP + RF2_mono_inact + RF3_mono.GDP_inact + Rrf_mono_inact + b1243 [aa] + b1243_mRNA_2 + GDP C10H12N5O11P2 + 3 H+ + hisR_tRNA + 3 Phosphate + rib_70. tl_term_b1243_1_rib_RF2_2, no gene assigned.
- 31 RF1_mono + 31 RF3_mono.GDP + 31 Rrf_mono + rib_70_elo2_b1243_31_cplx <-> tl_term_b1243_31_rib_cplx. tl_term_b1243_31_rib1, no gene assigned.
- 31 GTP C10H12N5O14P3 + 62 H2O + tl_term_b1243_31_rib_cplx -> 31 EF-G.GDP + 31 EF-Tu.GDP + 31 RF1_mono_inact + 31 RF3_mono.GDP_inact + 31 Rrf_mono_inact + 31 b1243 [aa] + b1243_mRNA_2 + 31 GDP C10H12N5O11P2 + 93 H+ + 31 hisR_tRNA + 93 Phosphate + 31 rib_70. tl_term_b1243_31_rib2, no gene assigned.
- 31 RF2_mono + 31 RF3_mono.GDP + 31 Rrf_mono + rib_70_elo2_b1243_31_cplx <-> tl_term_b1243_31_rib_cplx2. tl_term_b1243_31_rib_RF2_1, no gene assigned.
- 31 GTP C10H12N5O14P3 + 62 H2O + tl_term_b1243_31_rib_cplx2 -> 31 EF-G.GDP + 31 EF-Tu.GDP + 31 RF2_mono_inact + 31 RF3_mono.GDP_inact + 31 Rrf_mono_inact + 31 b1243 [aa] + b1243_mRNA_2 + 31 GDP C10H12N5O11P2 + 93 H+ + 31 hisR_tRNA + 93 Phosphate + 31 rib_70. tl_term_b1243_31_rib_RF2_2, no gene assigned.
- 18 RF1_mono + 18 RF3_mono.GDP + 18 Rrf_mono + rib_70_elo2_b1244_18_cplx <-> tl_term_b1244_18_rib_cplx. tl_term_b1244_18_rib1, no gene assigned.
- 18 GTP C10H12N5O14P3 + 36 H2O + tl_term_b1244_18_rib_cplx -> 18 EF-G.GDP + 18 EF-Tu.GDP + 18 RF1_mono_inact + 18 RF3_mono.GDP_inact + 18 Rrf_mono_inact + 18 b1244 [aa] + b1244_mRNA_2 + 18 GDP C10H12N5O11P2 + 54 H+ + 54 Phosphate + 18 rib_70 + 18 tyr1_tRNA. tl_term_b1244_18_rib2, no gene assigned.
- b1244_mRNA_2 -> b1244_mRNA_1 + b1244_min_slack + b1244_max_slack. b1244_CONV2, no gene assigned.
- RF1_mono + RF3_mono.GDP + Rrf_mono + rib_70_elo2_b1244_1_cplx <-> tl_term_b1244_1_rib_cplx. tl_term_b1244_1_rib1, no gene assigned.
- GTP C10H12N5O14P3 + 2 H2O + tl_term_b1244_1_rib_cplx -> EF-G.GDP + EF-Tu.GDP + RF1_mono_inact + RF3_mono.GDP_inact + Rrf_mono_inact + b1244 [aa] + b1244_mRNA_2 + GDP C10H12N5O11P2 + 3 H+ + 3 Phosphate + rib_70 + tyr1_tRNA. tl_term_b1244_1_rib2, no gene assigned.
- 9 RF1_mono + 9 RF3_mono.GDP + 9 Rrf_mono + rib_70_elo2_b1244_9_cplx <-> tl_term_b1244_9_rib_cplx. tl_term_b1244_9_rib1, no gene assigned.
- 9 GTP C10H12N5O14P3 + 18 H2O + tl_term_b1244_9_rib_cplx -> 9 EF-G.GDP + 9 EF-Tu.GDP + 9 RF1_mono_inact + 9 RF3_mono.GDP_inact + 9 Rrf_mono_inact + 9 b1244 [aa] + b1244_mRNA_2 + 9 GDP C10H12N5O11P2 + 27 H+ + 27 Phosphate + 9 rib_70 + 9 tyr1_tRNA. tl_term_b1244_9_rib2, no gene assigned.
- 17 RF1_mono + 17 RF3_mono.GDP + 17 Rrf_mono + rib_70_elo2_b1245_17_cplx <-> tl_term_b1245_17_rib_cplx. tl_term_b1245_17_rib1, no gene assigned.
- 17 GTP C10H12N5O14P3 + 34 H2O + tl_term_b1245_17_rib_cplx -> 17 EF-G.GDP + 17 EF-Tu.GDP + 17 RF1_mono_inact + 17 RF3_mono.GDP_inact + 17 Rrf_mono_inact + 17 arg1_tRNA + 17 b1245 [aa] + b1245_mRNA_2 + 17 GDP C10H12N5O11P2 + 51 H+ + 51 Phosphate + 17 rib_70. tl_term_b1245_17_rib2, no gene assigned.
- b1245_mRNA_2 -> b1245_mRNA_1 + b1245_min_slack + b1245_max_slack. b1245_CONV2, no gene assigned.
- 17 RF2_mono + 17 RF3_mono.GDP + 17 Rrf_mono + rib_70_elo2_b1245_17_cplx <-> tl_term_b1245_17_rib_cplx2. tl_term_b1245_17_rib_RF2_1, no gene assigned.
- 17 GTP C10H12N5O14P3 + 34 H2O + tl_term_b1245_17_rib_cplx2 -> 17 EF-G.GDP + 17 EF-Tu.GDP + 17 RF2_mono_inact + 17 RF3_mono.GDP_inact + 17 Rrf_mono_inact + 17 arg1_tRNA + 17 b1245 [aa] + b1245_mRNA_2 + 17 GDP C10H12N5O11P2 + 51 H+ + 51 Phosphate + 17 rib_70. tl_term_b1245_17_rib_RF2_2, no gene assigned.
- RF1_mono + RF3_mono.GDP + Rrf_mono + rib_70_elo2_b1245_1_cplx <-> tl_term_b1245_1_rib_cplx. tl_term_b1245_1_rib1, no gene assigned.
- GTP C10H12N5O14P3 + 2 H2O + tl_term_b1245_1_rib_cplx -> EF-G.GDP + EF-Tu.GDP + RF1_mono_inact + RF3_mono.GDP_inact + Rrf_mono_inact + arg1_tRNA + b1245 [aa] + b1245_mRNA_2 + GDP C10H12N5O11P2 + 3 H+ + 3 Phosphate + rib_70. tl_term_b1245_1_rib2, no gene assigned.
- RF2_mono + RF3_mono.GDP + Rrf_mono + rib_70_elo2_b1245_1_cplx <-> tl_term_b1245_1_rib_cplx2. tl_term_b1245_1_rib_RF2_1, no gene assigned.
- GTP C10H12N5O14P3 + 2 H2O + tl_term_b1245_1_rib_cplx2 -> EF-G.GDP + EF-Tu.GDP + RF2_mono_inact + RF3_mono.GDP_inact + Rrf_mono_inact + arg1_tRNA + b1245 [aa] + b1245_mRNA_2 + GDP C10H12N5O11P2 + 3 H+ + 3 Phosphate + rib_70. tl_term_b1245_1_rib_RF2_2, no gene assigned.
- 8 RF1_mono + 8 RF3_mono.GDP + 8 Rrf_mono + rib_70_elo2_b1245_8_cplx <-> tl_term_b1245_8_rib_cplx. tl_term_b1245_8_rib1, no gene assigned.
- 8 GTP C10H12N5O14P3 + 16 H2O + tl_term_b1245_8_rib_cplx -> 8 EF-G.GDP + 8 EF-Tu.GDP + 8 RF1_mono_inact + 8 RF3_mono.GDP_inact + 8 Rrf_mono_inact + 8 arg1_tRNA + 8 b1245 [aa] + b1245_mRNA_2 + 8 GDP C10H12N5O11P2 + 24 H+ + 24 Phosphate + 8 rib_70. tl_term_b1245_8_rib2, no gene assigned.
- 8 RF2_mono + 8 RF3_mono.GDP + 8 Rrf_mono + rib_70_elo2_b1245_8_cplx <-> tl_term_b1245_8_rib_cplx2. tl_term_b1245_8_rib_RF2_1, no gene assigned.
- 8 GTP C10H12N5O14P3 + 16 H2O + tl_term_b1245_8_rib_cplx2 -> 8 EF-G.GDP + 8 EF-Tu.GDP + 8 RF2_mono_inact + 8 RF3_mono.GDP_inact + 8 Rrf_mono_inact + 8 arg1_tRNA + 8 b1245 [aa] + b1245_mRNA_2 + 8 GDP C10H12N5O11P2 + 24 H+ + 24 Phosphate + 8 rib_70. tl_term_b1245_8_rib_RF2_2, no gene assigned.
- 19 RF1_mono + 19 RF3_mono.GDP + 19 Rrf_mono + rib_70_elo2_b1246_19_cplx <-> tl_term_b1246_19_rib_cplx. tl_term_b1246_19_rib1, no gene assigned.
- 19 GTP C10H12N5O14P3 + 38 H2O + tl_term_b1246_19_rib_cplx -> 19 EF-G.GDP + 19 EF-Tu.GDP + 19 RF1_mono_inact + 19 RF3_mono.GDP_inact + 19 Rrf_mono_inact + 19 b1246 [aa] + b1246_mRNA_2 + 19 GDP C10H12N5O11P2 + 57 H+ + 19 leuZ_tRNA + 57 Phosphate + 19 rib_70. tl_term_b1246_19_rib2, no gene assigned.
- b1246_mRNA_2 -> b1246_mRNA_1 + b1246_min_slack + b1246_max_slack. b1246_CONV2, no gene assigned.
- RF1_mono + RF3_mono.GDP + Rrf_mono + rib_70_elo2_b1246_1_cplx <-> tl_term_b1246_1_rib_cplx. tl_term_b1246_1_rib1, no gene assigned.
- GTP C10H12N5O14P3 + 2 H2O + tl_term_b1246_1_rib_cplx -> EF-G.GDP + EF-Tu.GDP + RF1_mono_inact + RF3_mono.GDP_inact + Rrf_mono_inact + b1246 [aa] + b1246_mRNA_2 + GDP C10H12N5O11P2 + 3 H+ + leuZ_tRNA + 3 Phosphate + rib_70. tl_term_b1246_1_rib2, no gene assigned.
- 9 RF1_mono + 9 RF3_mono.GDP + 9 Rrf_mono + rib_70_elo2_b1246_9_cplx <-> tl_term_b1246_9_rib_cplx. tl_term_b1246_9_rib1, no gene assigned.
- 9 GTP C10H12N5O14P3 + 18 H2O + tl_term_b1246_9_rib_cplx -> 9 EF-G.GDP + 9 EF-Tu.GDP + 9 RF1_mono_inact + 9 RF3_mono.GDP_inact + 9 Rrf_mono_inact + 9 b1246 [aa] + b1246_mRNA_2 + 9 GDP C10H12N5O11P2 + 27 H+ + 9 leuZ_tRNA + 27 Phosphate + 9 rib_70. tl_term_b1246_9_rib2, no gene assigned.
- 19 RF1_mono + 19 RF3_mono.GDP + 19 Rrf_mono + rib_70_elo2_b1247_19_cplx <-> tl_term_b1247_19_rib_cplx. tl_term_b1247_19_rib1, no gene assigned.
- 19 GTP C10H12N5O14P3 + 38 H2O + tl_term_b1247_19_rib_cplx -> 19 EF-G.GDP + 19 EF-Tu.GDP + 19 RF1_mono_inact + 19 RF3_mono.GDP_inact + 19 Rrf_mono_inact + 19 b1247 [aa] + b1247_mRNA_2 + 19 GDP C10H12N5O11P2 + 57 H+ + 19 leuU_tRNA + 57 Phosphate + 19 rib_70. tl_term_b1247_19_rib2, no gene assigned.
- b1247_mRNA_2 -> b1247_mRNA_1 + b1247_min_slack + b1247_max_slack. b1247_CONV2, no gene assigned.
- 19 RF2_mono + 19 RF3_mono.GDP + 19 Rrf_mono + rib_70_elo2_b1247_19_cplx <-> tl_term_b1247_19_rib_cplx2. tl_term_b1247_19_rib_RF2_1, no gene assigned.
- 19 GTP C10H12N5O14P3 + 38 H2O + tl_term_b1247_19_rib_cplx2 -> 19 EF-G.GDP + 19 EF-Tu.GDP + 19 RF2_mono_inact + 19 RF3_mono.GDP_inact + 19 Rrf_mono_inact + 19 b1247 [aa] + b1247_mRNA_2 + 19 GDP C10H12N5O11P2 + 57 H+ + 19 leuU_tRNA + 57 Phosphate + 19 rib_70. tl_term_b1247_19_rib_RF2_2, no gene assigned.
- RF1_mono + RF3_mono.GDP + Rrf_mono + rib_70_elo2_b1247_1_cplx <-> tl_term_b1247_1_rib_cplx. tl_term_b1247_1_rib1, no gene assigned.
- GTP C10H12N5O14P3 + 2 H2O + tl_term_b1247_1_rib_cplx -> EF-G.GDP + EF-Tu.GDP + RF1_mono_inact + RF3_mono.GDP_inact + Rrf_mono_inact + b1247 [aa] + b1247_mRNA_2 + GDP C10H12N5O11P2 + 3 H+ + leuU_tRNA + 3 Phosphate + rib_70. tl_term_b1247_1_rib2, no gene assigned.
- RF2_mono + RF3_mono.GDP + Rrf_mono + rib_70_elo2_b1247_1_cplx <-> tl_term_b1247_1_rib_cplx2. tl_term_b1247_1_rib_RF2_1, no gene assigned.
- GTP C10H12N5O14P3 + 2 H2O + tl_term_b1247_1_rib_cplx2 -> EF-G.GDP + EF-Tu.GDP + RF2_mono_inact + RF3_mono.GDP_inact + Rrf_mono_inact + b1247 [aa] + b1247_mRNA_2 + GDP C10H12N5O11P2 + 3 H+ + leuU_tRNA + 3 Phosphate + rib_70. tl_term_b1247_1_rib_RF2_2, no gene assigned.
- 9 RF1_mono + 9 RF3_mono.GDP + 9 Rrf_mono + rib_70_elo2_b1247_9_cplx <-> tl_term_b1247_9_rib_cplx. tl_term_b1247_9_rib1, no gene assigned.
- 9 GTP C10H12N5O14P3 + 18 H2O + tl_term_b1247_9_rib_cplx -> 9 EF-G.GDP + 9 EF-Tu.GDP + 9 RF1_mono_inact + 9 RF3_mono.GDP_inact + 9 Rrf_mono_inact + 9 b1247 [aa] + b1247_mRNA_2 + 9 GDP C10H12N5O11P2 + 27 H+ + 9 leuU_tRNA + 27 Phosphate + 9 rib_70. tl_term_b1247_9_rib2, no gene assigned.
- 9 RF2_mono + 9 RF3_mono.GDP + 9 Rrf_mono + rib_70_elo2_b1247_9_cplx <-> tl_term_b1247_9_rib_cplx2. tl_term_b1247_9_rib_RF2_1, no gene assigned.
- 9 GTP C10H12N5O14P3 + 18 H2O + tl_term_b1247_9_rib_cplx2 -> 9 EF-G.GDP + 9 EF-Tu.GDP + 9 RF2_mono_inact + 9 RF3_mono.GDP_inact + 9 Rrf_mono_inact + 9 b1247 [aa] + b1247_mRNA_2 + 9 GDP C10H12N5O11P2 + 27 H+ + 9 leuU_tRNA + 27 Phosphate + 9 rib_70. tl_term_b1247_9_rib_RF2_2, no gene assigned.
- RF1_mono + RF3_mono.GDP + Rrf_mono + rib_70_elo2_b1248_1_cplx <-> tl_term_b1248_1_rib_cplx. tl_term_b1248_1_rib1, no gene assigned.
- GTP C10H12N5O14P3 + 2 H2O + tl_term_b1248_1_rib_cplx -> EF-G.GDP + EF-Tu.GDP + RF1_mono_inact + RF3_mono.GDP_inact + Rrf_mono_inact + b1248 [aa] + b1248_mRNA_2 + GDP C10H12N5O11P2 + glu1_tRNA + 3 H+ + 3 Phosphate + rib_70. tl_term_b1248_1_rib2, no gene assigned.
- b1248_mRNA_2 -> b1248_mRNA_1 + b1248_min_slack + b1248_max_slack. b1248_CONV2, no gene assigned.
- RF2_mono + RF3_mono.GDP + Rrf_mono + rib_70_elo2_b1248_1_cplx <-> tl_term_b1248_1_rib_cplx2. tl_term_b1248_1_rib_RF2_1, no gene assigned.
- GTP C10H12N5O14P3 + 2 H2O + tl_term_b1248_1_rib_cplx2 -> EF-G.GDP + EF-Tu.GDP + RF2_mono_inact + RF3_mono.GDP_inact + Rrf_mono_inact + b1248 [aa] + b1248_mRNA_2 + GDP C10H12N5O11P2 + glu1_tRNA + 3 H+ + 3 Phosphate + rib_70. tl_term_b1248_1_rib_RF2_2, no gene assigned.
- 3 RF1_mono + 3 RF3_mono.GDP + 3 Rrf_mono + rib_70_elo2_b1248_3_cplx <-> tl_term_b1248_3_rib_cplx. tl_term_b1248_3_rib1, no gene assigned.
- 3 GTP C10H12N5O14P3 + 6 H2O + tl_term_b1248_3_rib_cplx -> 3 EF-G.GDP + 3 EF-Tu.GDP + 3 RF1_mono_inact + 3 RF3_mono.GDP_inact + 3 Rrf_mono_inact + 3 b1248 [aa] + b1248_mRNA_2 + 3 GDP C10H12N5O11P2 + 3 glu1_tRNA + 9 H+ + 9 Phosphate + 3 rib_70. tl_term_b1248_3_rib2, no gene assigned.
- 3 RF2_mono + 3 RF3_mono.GDP + 3 Rrf_mono + rib_70_elo2_b1248_3_cplx <-> tl_term_b1248_3_rib_cplx2. tl_term_b1248_3_rib_RF2_1, no gene assigned.
- 3 GTP C10H12N5O14P3 + 6 H2O + tl_term_b1248_3_rib_cplx2 -> 3 EF-G.GDP + 3 EF-Tu.GDP + 3 RF2_mono_inact + 3 RF3_mono.GDP_inact + 3 Rrf_mono_inact + 3 b1248 [aa] + b1248_mRNA_2 + 3 GDP C10H12N5O11P2 + 3 glu1_tRNA + 9 H+ + 9 Phosphate + 3 rib_70. tl_term_b1248_3_rib_RF2_2, no gene assigned.
- 6 RF1_mono + 6 RF3_mono.GDP + 6 Rrf_mono + rib_70_elo2_b1248_6_cplx <-> tl_term_b1248_6_rib_cplx. tl_term_b1248_6_rib1, no gene assigned.